47770.632 (emmamglass/ProbioticsAndWomensHealth): Carbon fixation in photosynthetic organisms
Organism: Lactobacillus crispatus
3 reactions and 3 genes.
The model file names no subsystems; reactions are grouped by the subsystem or pathway that their identifiers have in BiGG, VMH, KEGG or MetaCyc, so a group may be only a fragment of its pathway.
Gene identifiers with a prefix, such as lcr:LCRIS_00603, appear to be sequence matches in KEGG and can belong to other species.

- 6-O-phosphonato-beta-D-fructofuranose + Phosphate -> D-Erythrose4-phosphate + H2O + Acetylphosphate in the cytosol. D-fructose-6-phosphate D-erythrose-4-phosphate-lyase (adding phosphate, acetyl-phosphate-forming) (EC 4.1.2.22), encoded by lcr:LCRIS_00603.
- Glycerone-phosphate + D-Erythrose4-phosphate <-> Sedoheptulose 1,7-bisphosphate in the cytosol. Sedoheptulose 1,7-Bisphosphate D-Glyceraldehyde-3-Phosphate-Lyase (EC 4.1.2.-, 4.1.2.13), encoded by lcr:LCRIS_01622.
- D-fructose-6-phosphate + Glyceraldehyde3-phosphate <-> D-Xylulose5-phosphate + D-Erythrose4-phosphate in the cytosol. Transketolase, Putative (EC 2.2.1.1), encoded by apv:Apar_0129.

Genes: lcr:LCRIS_00603, lcr:LCRIS_01622, apv:Apar_0129